One carbon pool by folate in Lactobacillus jensenii
Subsystem of Lactobacillus jensenii IM18-1 (Tjmoutinho/Lactobacillus), a genome-scale metabolic model of Lactobacillus jensenii. It holds 8 reactions and 5 genes.
The model file names no subsystems; reactions are grouped by the subsystem or pathway that their identifiers have in BiGG, VMH, KEGG or MetaCyc, so a group may be only a fragment of its pathway.

1. 5,10-methylenetetrahydrofolate:NADP+ oxidoreductase (rxn00907_c), EC 1.5.1.5
   NADP + 5-10-Methylenetetrahydrofolate <=> NADPH + 5-10-Methenyltetrahydrofolate  (cytosol)
   Genes: 1434653_._3_._peg_._10 and 1434653_._3_._peg_._10

2. 5,10-Methenyltetrahydrofolate 5-hydrolase(decyclizing) (rxn01211_c), EC 3.5.4.9
   H2O + 5-10-Methenyltetrahydrofolate <=> H+ + 10-Formyltetrahydrofolate  (cytosol)
   Genes: 1434653_._3_._peg_._740 or (1434653_._3_._peg_._10 and 1434653_._3_._peg_._10)

3. Formate:tetrahydrofolate ligase (ADP-forming) (rxn00690_c), EC 6.3.4.3
   ATP + Formate + Tetrahydrofolate <=> ADP + Phosphate + 10-Formyltetrahydrofolate  (cytosol)
   Genes: 1434653_._3_._peg_._740

4. 5-Formyltetrahydrofolate:L-glutamate N-formiminotransferase (rxn02283_c), EC 2.1.2.5
   L-Glutamate + 5-Formyltetrahydrofolate <=> H+ + Tetrahydrofolate + N-Formyl-L-glutamate  (cytosol)
   Genes: 1434653_._3_._peg_._1318

5. 5,6,7,8-Tetrahydrofolate:NADP+ oxidoreductase (rxn00686_c), EC 1.5.1.3
   NADP + Tetrahydrofolate <=> NADPH + H+ + Dihydrofolate  (cytosol)
   Genes: 1434653_._3_._peg_._1342

6. Dihydrofolate:NADP+ oxidoreductase (rxn01602_c), EC 1.5.1.3
   NADP + Dihydrofolate <=> NADPH + H+ + Folate  (cytosol)
   Genes: 1434653_._3_._peg_._1342

7. 5-Formyltetrahydrofolate cyclo-ligase (ADP-forming) (rxn01653_c), EC 6.3.3.2
   ATP + 5-Formyltetrahydrofolate => ADP + Phosphate + 5-10-Methenyltetrahydrofolate  (cytosol)
   Genes: 1434653_._3_._peg_._762

8. 5-methyltetrahydrofolate:NADP+ oxidoreductase (rxn00910_c), EC 1.5.1.20
   NADPH + H+ + 5-10-Methylenetetrahydrofolate => NADP + 5-Methyltetrahydrofolate  (cytosol)

Genes: 1434653_._3_._peg_._10, 1434653_._3_._peg_._1318, 1434653_._3_._peg_._740, 1434653_._3_._peg_._762, 1434653_._3_._peg_._1342